One subsystem of 102611.3 (emmamglass/Bacterial_Pathogens_GENRE_Database), a genome-scale metabolic model of Helicobacter pylori J166: 9 reactions and 5 genes.
The model file names no subsystems; reactions are grouped by the subsystem or pathway that their identifiers have in BiGG, VMH, KEGG or MetaCyc, so a group may be only a fragment of its pathway.
Gene identifiers with a prefix, such as hpl:HPB8_384, appear to be sequence matches in KEGG and can belong to other species.

1. (5-Glutamyl)-peptide:amino-acid 5-glutamyltransferase, EC 2.3.2.2
   R-S-Glutathione + H2O <=> R-S-Cysteinylglycine + L-Glutamate  (cytosol)
   Genes: hpl:HPB8_384

2. Glutathione Gamma-Glutamylaminopeptidase, EC 2.3.2.2, 3.4.19.13
   H2O + GSH <=> L-Glutamate + Cys-Gly  (cytosol)
   Genes: hpl:HPB8_384

3. L-cysteinylglycine dipeptidase, EC 3.4.11.1, 3.4.11.2, 3.4.11.23
   Cys-Gly + H2O <=> Glycine + L-Cysteine  (cytosol)
   Genes: hpl:HPB8_766

4. Cytosol Aminopeptidase, EC 3.4.11.1, 3.4.11.2, 3.4.11.23
   R-S-Cysteinylglycine + H2O <=> R-S-Alanine + Glycine  (cytosol)
   Genes: hpl:HPB8_766

5. Glutathione:L-Amino-Acid 5-Glutamyltransferase, EC 2.3.2.2
   GSH + L-Amino acid <=> (5-L-Glutamyl)-L-amino acid + Cys-Gly  (cytosol)
   Genes: hpl:HPB8_384

6. Isocitrate Dehydrogenase (Nadp+), EC 1.1.1.42
   NADP + Isocitrate => NADPH + CO2 + 2-Oxoglutarate  (cytosol)
   Genes: hpg:HPG27_24

7. S-adenosylmethioninamine:cadaverine 3-aminopropyltransferase, EC 2.5.1.16
   Cadaverine + S-Adenosylmethioninamine <=> Aminopropylcadaverine + H+ + 5-Methylthioadenosine  (cytosol)
   Genes: hpc:HPPC_04215

8. gamma-L-Glutamyl-L-cysteinyl-glycine:spermidine ligase (ADP-forming), EC 6.3.1.8, 6.3.1.9
   Spermidine + ATP + GSH => Glutathionylspermidine + ADP + Phosphate + H+  (cytosol)
   Genes: gni:GNIT_0241

9. gamma-L-Glutamyl-L-cysteinyl-glycine:spermidine amidase, EC 3.5.1.-, 3.5.1.78
   H2O + Glutathionylspermidine <=> GSH + Spermidine  (cytosol)
   Genes: gni:GNIT_0241

Subsystem: Glutathione metabolism